De Novo Triacylglycerol Biosynthesis TG(22:0/20:4(8Z,11Z,14Z,17Z)/20:1(11Z)) (PW171485)

Organism: Rattus norvegicus
Category: Metabolic
Propagated by homology from PW020865

Summary
A triglyceride (TG, triacylglycerol, TAG, or triacylglyceride) is an ester derived from glycerol and three fatty acids. Triglycerides are the main constituents of body fat in humans and other animals, as well as vegetable fat. They are also present in the blood to enable the bidirectional transference of adipose fat and blood glucose from the liver, and are a major component of human skin oils. (Wikipedia) De novo biosynthesis of triglycerides is also known as the phosphatidic acid pathway, and it is mainly associated with the liver and adipose tissue. All membrane-localized enzymes are coloured dark green in the image. First, dihydroxyacetone phosphate (or glycerone phosphate) from glycolysis is used by the cytosolic enzyme glycerol-3-phosphate dehydrogenase [NAD(+)] to synthesize sn-glycerol 3-phosphate. Second, the mitochondrial outer membrane enzyme glycerol-3-phosphate acyltransferase esterifies an acyl-group to the sn-1 position of sn-glycerol 3-phosphate to form 1-acyl-sn-glycerol 3-phosphate (lysophosphatidic acid or LPA). The next three steps are localized to the endoplasmic reticulum membrane. The enzyme 1-acyl-sn-glycerol-3-phosphate acyltransferase converts LPA into phosphatidic acid (1,2-diacyl-sn-glycerol 3-phosphate) by esterifying an acyl-group to the sn-2 position of the glycerol backbone. Next, magnesium-dependent phosphatidate phosphatase catalyzes the conversion of phosphatidic acid into diacylglycerol. Last, the enzyme diacylglycerol O-acyltransferase synthesizes triacylglycerol from diacylglycerol and a fatty acyl-CoA.

Proteins
Glycerol-3-phosphate dehydrogenase [NAD(+)], cytoplasmic (Gpd1, Q5I0F4)

Metabolites
Coenzyme A; DG(22:0/20:4(8Z,11Z,14Z,17Z)/0:0); Dihydroxyacetone phosphate; Docosanoyl-CoA; Eicosatetraenoyl-CoA; Glycerol 3-phosphate; Gondoyl-CoA; Hydrogen Ion; LysoPA(22:0/0:0); NAD; NADH; PA(22:0/20:4(8Z,11Z,14Z,17Z)); Phosphate; TG(22:0/20:4(8Z,11Z,14Z,17Z)/20:1(11Z)); Water

Reactions among these elements
1. Dihydroxyacetone phosphate + NADH => Glycerol 3-phosphate + NAD; catalyst: Glycerol-3-phosphate dehydrogenase [NAD(+)], cytoplasmic
2. Docosanoyl-CoA + Glycerol 3-phosphate => Coenzyme A + LysoPA(22:0/0:0); catalyst: Glycerol-3-phosphate acyltransferase (Gpat2)
3. LysoPA(22:0/0:0) + Eicosatetraenoyl-CoA => Coenzyme A + PA(22:0/20:4(8Z,11Z,14Z,17Z)); catalyst: 1-Acyl-sn-glycerol-3-phosphate acyltransferase
4. PA(22:0/20:4(8Z,11Z,14Z,17Z)) + Water => DG(22:0/20:4(8Z,11Z,14Z,17Z)/0:0) + Phosphate; catalyst: Phosphatidate phosphatase
5. DG(22:0/20:4(8Z,11Z,14Z,17Z)/0:0) + Gondoyl-CoA => TG(22:0/20:4(8Z,11Z,14Z,17Z)/20:1(11Z)) + Coenzyme A; catalyst: Diacylglycerol O-acyltransferase